One subsystem of Draft_meliloti_refined_model (diCenzo-GC/Tn-Core), a genome-scale metabolic model of an organism or community that the file does not name: 4 reactions and 6 genes.
The model file names no subsystems; reactions are grouped by the subsystem or pathway that their identifiers have in BiGG, VMH, KEGG or MetaCyc, so a group may be only a fragment of its pathway.

reaction | equation | compartment | EC | gene rule | PMID
D-Gluconate:NAD+ 5-oxidoreductase | NAD + GLCN <-> H+ + NADH + 5-Dehydrogluconate | cytosol | 1.1.1.69 | smb20750 or smc00260 or sma0719 | -
D-Gluconate:NADP+ 5-oxidoreductase | NADP + GLCN <-> H+ + NADPH + 5-Dehydrogluconate | cytosol | 1.1.1.69 | sma0513 or (smc00260 or sma0719 or smb20750) | -
L-Idonate:NADP oxidoreductase | NADP + L-Idonate <-> H+ + NADPH + 5-Dehydrogluconate | cytosol | 1.1.1.128, 1.1.1.264 | (sma0512 or smb20445) or (smb20445 or sma0512) | -
L-Idonate:NAD oxidoreductase | NAD + L-Idonate <-> H+ + NADH + 5-Dehydrogluconate | cytosol | 1.1.1.264, 1.1.1.366 | (sma0512 or smb20445) or (smb20445 or sma0512) | -

Genes: smb20750, smc00260, sma0719, sma0513, sma0512, smb20445

Subsystem: L-idonate degradation